L-lysine biosynthesis III in an organism or community that the file does not name
Subsystem of R_bromii_L263 (cumbof/muODE), a genome-scale metabolic model of an organism or community that the file does not name. It holds 8 reactions and 5 genes.

1. meso-2,6-diaminoheptanedioate carboxy-lyase (L-lysine-forming) (rxn00313_c0), EC 4.1.1.20
   H+ + meso-2,6-Diaminopimelate => CO2 + L-Lysine  (cytosol)
   KEGG R00451; MetaNetX MNXR97141

2. ATP:L-aspartate 4-phosphotransferase (rxn00337_c0), EC 2.7.2.4
   ATP + L-Aspartate <=> ADP + 4-Phospho-L-aspartate  (cytosol)
   Genes: NZ_DS480313_1_8
   KEGG R00480; MetaNetX MNXR96085

3. L-Aspartate-4-semialdehyde:NADP+ oxidoreductase (phosphorylating) (rxn01643_c0), EC 1.2.1.11
   Phosphate + NADP + L-Aspartate4-semialdehyde <=> H+ + NADPH + 4-Phospho-L-aspartate  (cytosol)
   Genes: NZ_DS480328_1_53
   KEGG R02291; MetaNetX MNXR96039

4. L-Aspartate-4-semialdehyde hydro-lyase (adding pyruvate and cyclizing) (rxn01644_c0), EC 4.3.3.7
   Pyruvate + L-Aspartate4-semialdehyde => H2O + H+ + (2S,4S)-4-Hydroxy-2,3,4,5-tetrahydrodipicolinate  (cytosol)
   Genes: NZ_DS480318_1_116

5. 2,3,4,5-Tetrahydrodipicolinate:NAD+ oxidoreductase (rxn02928_c0), EC 1.17.1.8
   H+ + NADH + (2S,4S)-4-Hydroxy-2,3,4,5-tetrahydrodipicolinate => H2O + NAD + tetrahydrodipicolinate  (cytosol)
   Genes: NZ_DS480318_1_117

6. 2,3,4,5-Tetrahydrodipicolinate:NADP+ oxidoreductase (rxn02929_c0), EC 1.17.1.8
   H+ + NADPH + (2S,4S)-4-Hydroxy-2,3,4,5-tetrahydrodipicolinate => H2O + NADP + tetrahydrodipicolinate  (cytosol)
   Genes: NZ_DS480318_1_117

7. meso-2,6-diaminoheptanedioate:NADP+ oxidoreductase (deaminating) (rxn01991_c0), EC 1.4.1.16
   H2O + NADP + meso-2,6-Diaminopimelate <=> H+ + NADPH + NH3 + L-2-Amino-6-oxopimelate  (cytosol)
   Genes: NZ_DS480312_1_3
   KEGG R02755; MetaNetX MNXR107706

8. rxn03012 (rxn03012_c0), EC 3.5.99.-
   L-2-Amino-6-oxopimelate => H2O + H+ + tetrahydrodipicolinate  (cytosol)
   KEGG R04336; MetaNetX MNXR108820